Carbon fixation pathways in prokaryotes in Nocardia pseudobrasiliensis
Subsystem of 45979.5 (emmamglass/ProbioticsAndWomensHealth), a genome-scale metabolic model of Nocardia pseudobrasiliensis. It holds 3 reactions and 9 genes.
The model file names no subsystems; reactions are grouped by the subsystem or pathway that their identifiers have in BiGG, VMH, KEGG or MetaCyc, so a group may be only a fragment of its pathway.
Gene identifiers with a prefix, such as cau:Caur_0178, appear to be sequence matches in KEGG and can belong to other species.

1. Succinyl-Coa:Malate Coa-Transferase, EC 2.8.3.-, 2.8.3.22
   Succinyl-CoA + L-Malate <-> Malyl-CoA + Succinate  (cytosol)
   Genes: cau:Caur_0178 or rrs:RoseRS_4175 or app:CAP2UW1_2505

2. (3S)-citramalyl-CoA hydro-lyase (mesaconyl-C4-CoA-forming), EC 4.2.1.153
   (E)-3-carboxybut-2-enoyl-CoA + H2O <-> L-Citramalyl-CoA  (cytosol)
   Genes: mva:Mvan_0531

3. Propanoyl-Coa:Nadp+ 2-Oxidoreductase, Nucleus, EC 1.3.1.-, 1.3.1.84
   NADP + Propionyl-CoA <-> NADPH + H+ + Acrylyl-CoA  (cytosol)
   Genes: ccx:COCOR_03605 or pdx:Psed_3739 or ntp:CRH09_39230 or mbd:MEBOL_000911 or sur:STAUR_8160